# 2-Oxocarboxylic acid metabolism - Ramlibacter tataouinensis
KEGG pathway rta01210
Organism: Ramlibacter tataouinensis (Prokaryotes > Bacteria > Betaproteobacteria > Ramlibacter)
Derived from the reference map by orthology, which does not show that the pathway is active here.
Class: Pathway map

2-Oxocarboxylic acids, also called 2-oxo acids and alpha-keto acids, are the most elementary set of metabolites that includes pyruvate (2-oxopropanoate), 2-oxobutanoate, oxaloacetate (2-oxosuccinate) and 2-oxoglutarate. This diagram illustrates the architecture of chain extension and modification reaction modules for 2-oxocarboxylic acids. The chain extension module RM001 is a tricarboxylic pathway where acetyl-CoA derived carbon is used to extend the chain length by one. The chain modification modules RM002 (including RM032) and RM033, together with a reductive amination step (RC00006 or RC00036), generate basic and branched-chain amino acids, respectively. The modification module RM030 is used in the biosynthesis of glucosinolates, a class of plant secondary metabolites, for conversion to oxime followed by addition of thio-glucose moiety. Furthermore, the chain extension from 2-oxoadipate to 2-oxosuberate is followed by coenzyme B biosynthesis in methonogenic archaea.

## Valine/isoleucine biosynthesis, pyruvate => valine / 2-oxobutanoate => isoleucine (module M00019, complete in this genome)
Step 1: Pyruvate => (S)-2-Acetolactate. (S)-2-Acetolactate + CO2 <=> 2 Pyruvate (R00226, EC 2.2.1.6). Catalysed by acetolactate synthase I/II/III large subunit: Rta_14300, Rta_16710, ilvI (Rta_22960), Rta_23720; acetolactate synthase I/III small subunit: ilvH (Rta_22950).
Step 2: (S)-2-Acetolactate <=> 3-Hydroxy-3-methyl-2-oxobutanoic acid (R05071, EC 1.1.1.86). Catalysed by ketol-acid reductoisomerase: ilvC (Rta_22940).
Step 3: 3-Hydroxy-3-methyl-2-oxobutanoic acid => (R)-2,3-Dihydroxy-3-methylbutanoate. (R)-2,3-Dihydroxy-3-methylbutanoate + NADP+ <=> 3-Hydroxy-3-methyl-2-oxobutanoic acid + NADPH + H+ (R04440, EC 1.1.1.86). Catalysed by ketol-acid reductoisomerase: ilvC.
  Alternative to steps 2-3: (S)-2-Acetolactate => (R)-2,3-Dihydroxy-3-methylbutanoate. (R)-2,3-Dihydroxy-3-methylbutanoate + NADP+ <=> (S)-2-Acetolactate + NADPH + H+ (R04439, EC 1.1.1.86). Catalysed by ketol-acid reductoisomerase: ilvC.
Step 4: (R)-2,3-Dihydroxy-3-methylbutanoate => 3-Methyl-2-oxobutanoic acid. (R)-2,3-Dihydroxy-3-methylbutanoate <=> 3-Methyl-2-oxobutanoic acid + H2O (R04441, EC 4.2.1.9). Catalysed by dihydroxy-acid dehydratase: ilvD (Rta_01750), ilvD (Rta_16150).
Step 5: 3-Methyl-2-oxobutanoic acid <=> L-Valine. L-Valine + 2-Oxoglutarate <=> 3-Methyl-2-oxobutanoic acid + L-Glutamate (R01214, EC 2.6.1.42). Catalysed by branched-chain amino acid aminotransferase: bcat (Rta_01870).
Step 6: New starting compound: 2-Oxobutanoate => (S)-2-Aceto-2-hydroxybutanoate. Pyruvate + 2-Oxobutanoate <=> (S)-2-Aceto-2-hydroxybutanoate + CO2 (R08648, EC 2.2.1.6). Catalysed by acetolactate synthase I/II/III large subunit: Rta_14300, Rta_16710, ilvI, Rta_23720; acetolactate synthase I/III small subunit: ilvH.
Step 7: (S)-2-Aceto-2-hydroxybutanoate <=> (R)-3-Hydroxy-3-methyl-2-oxopentanoate (R05069, EC 1.1.1.86). Catalysed by ketol-acid reductoisomerase: ilvC.
Step 8: (R)-3-Hydroxy-3-methyl-2-oxopentanoate => (R)-2,3-Dihydroxy-3-methylpentanoate. (R)-2,3-Dihydroxy-3-methylpentanoate + NADP+ <=> (R)-3-Hydroxy-3-methyl-2-oxopentanoate + NADPH + H+ (R05068, EC 1.1.1.86). Catalysed by ketol-acid reductoisomerase: ilvC.
Step 9: (R)-2,3-Dihydroxy-3-methylpentanoate => (S)-3-Methyl-2-oxopentanoic acid. (R)-2,3-Dihydroxy-3-methylpentanoate <=> (S)-3-Methyl-2-oxopentanoic acid + H2O (R05070, EC 4.2.1.9). Catalysed by dihydroxy-acid dehydratase: ilvD.
Step 10: (S)-3-Methyl-2-oxopentanoic acid <=> L-Isoleucine. L-Isoleucine + 2-Oxoglutarate <=> (S)-3-Methyl-2-oxopentanoic acid + L-Glutamate (R02199, EC 2.6.1.42). Catalysed by branched-chain amino acid aminotransferase: bcat.

## Citrate cycle, first carbon oxidation, oxaloacetate => 2-oxoglutarate (module M00010, complete in this genome)
Step 1: Oxaloacetate + Acetyl-CoA => Citrate. Citrate + CoA <=> Acetyl-CoA + H2O + Oxaloacetate (R00351, EC 2.3.3.1). Catalysed by citrate synthase: gltA (Rta_28130).
Step 2: Citrate => Isocitrate. Citrate <=> cis-Aconitate + H2O (R01325, EC 4.2.1.3). Catalysed by aconitate hydratase 2 / 2-methylisocitrate dehydratase: acnB (Rta_28030); aconitate hydratase A / 2-methylisocitrate dehydratase: acnA (Rta_27960). Then: Isocitrate <=> cis-Aconitate + H2O (R01900, EC 4.2.1.3). Catalysed by aconitate hydratase 2 / 2-methylisocitrate dehydratase: acnB; aconitate hydratase A / 2-methylisocitrate dehydratase: acnA. Alternatively: Citrate <=> Isocitrate (R01324, EC 4.2.1.3). Catalysed by aconitate hydratase 2 / 2-methylisocitrate dehydratase: acnB; aconitate hydratase A / 2-methylisocitrate dehydratase: acnA.
Step 3: Isocitrate => 2-Oxoglutarate. Isocitrate + NADP+ <=> Oxalosuccinate + NADPH + H+ (R01899, EC 1.1.1.42). Catalysed by isocitrate dehydrogenase: icdA (Rta_21850). Then: Oxalosuccinate <=> 2-Oxoglutarate + CO2 (R00268, EC 1.1.1.42). Catalysed by isocitrate dehydrogenase: icdA. Alternatively: Isocitrate + NADP+ <=> 2-Oxoglutarate + CO2 + NADPH + H+ (R00267, EC 1.1.1.42). Catalysed by isocitrate dehydrogenase: icdA.

## Ornithine biosynthesis, glutamate => ornithine (module M00028, complete in this genome)
Step 1: L-Glutamate => N-Acetyl-L-glutamate. Acetyl-CoA + L-Glutamate <=> CoA + N-Acetyl-L-glutamate (R00259, EC 2.3.1.1). Catalysed by glutamate N-acetyltransferase / amino-acid N-acetyltransferase: argJ (Rta_10160); amino-acid N-acetyltransferase: argA (Rta_20430).
Step 2: N-Acetyl-L-glutamate => N-Acetyl-L-glutamate 5-phosphate. ATP + N-Acetyl-L-glutamate <=> ADP + N-Acetyl-L-glutamate 5-phosphate (R02649, EC 2.7.2.8). Catalysed by acetylglutamate kinase: argB (Rta_08920).
Step 3: N-Acetyl-L-glutamate 5-phosphate => N-Acetyl-L-glutamate 5-semialdehyde. N-Acetyl-L-glutamate 5-semialdehyde + Orthophosphate + NADP+ <=> N-Acetyl-L-glutamate 5-phosphate + NADPH + H+ (R03443, EC 1.2.1.38). Catalysed by N-acetyl-gamma-glutamyl-phosphate reductase: Rta_18310, Rta_37430.
Step 4: N-Acetyl-L-glutamate 5-semialdehyde => N-Acetylornithine. N-Acetylornithine + 2-Oxoglutarate <=> N-Acetyl-L-glutamate 5-semialdehyde + L-Glutamate (R02283, EC 2.6.1.11). Catalysed by acetylornithine/N-succinyldiaminopimelate aminotransferase: Rta_27880.
Step 5: N-Acetylornithine => L-Ornithine. N-Acetylornithine + H2O <=> Acetate + L-Ornithine (R00669, EC 3.5.1.16). Catalysed by acetylornithine deacetylase: argE (Rta_08560). Alternatively: N-Acetylornithine + L-Glutamate <=> L-Ornithine + N-Acetyl-L-glutamate (R02282, EC 2.3.1.35). Catalysed by glutamate N-acetyltransferase / amino-acid N-acetyltransferase: argJ.

## Leucine biosynthesis, 2-oxoisovalerate => 2-oxoisocaproate (module M00432, complete in this genome)
Step 1: 3-Methyl-2-oxobutanoic acid + Acetyl-CoA => alpha-Isopropylmalate. alpha-Isopropylmalate + CoA <=> Acetyl-CoA + 3-Methyl-2-oxobutanoic acid + H2O (R01213, EC 2.3.3.13). Catalysed by 2-isopropylmalate synthase: leuA1 (Rta_22910), leuA (Rta_22920).
Step 2: alpha-Isopropylmalate => (2R,3S)-3-Isopropylmalate. alpha-Isopropylmalate <=> 2-Isopropylmaleate + H2O (R03968, EC 4.2.1.33). Catalysed by 3-isopropylmalate/(R)-2-methylmalate dehydratase large subunit: leuC (Rta_15480), leuC (Rta_18460), leuC (Rta_21660), leuC (Rta_28150), leuC (Rta_29310); 3-isopropylmalate/(R)-2-methylmalate dehydratase small subunit: leuD (Rta_15475), leuD (Rta_18450), leuD (Rta_21650), leuD (Rta_28160), leuD (Rta_29300). Then: (2R,3S)-3-Isopropylmalate <=> 2-Isopropylmaleate + H2O (R04001, EC 4.2.1.33). Catalysed by 3-isopropylmalate/(R)-2-methylmalate dehydratase large subunit: leuC; 3-isopropylmalate/(R)-2-methylmalate dehydratase small subunit: leuD.
Step 3: (2R,3S)-3-Isopropylmalate => 4-Methyl-2-oxopentanoate. (2R,3S)-3-Isopropylmalate + NAD+ <=> (2S)-2-Isopropyl-3-oxosuccinate + NADH + H+ (R04426, EC 1.1.1.85). Catalysed by 3-isopropylmalate dehydrogenase: Rta_15910, leuB (Rta_28170). Then: 4-Methyl-2-oxopentanoate + CO2 <=> (2S)-2-Isopropyl-3-oxosuccinate (R01652). Non-enzymatic.

## Isoleucine biosynthesis, pyruvate => 2-oxobutanoate (module M00535, partly present)
Step 1: Pyruvate => (R)-2-Methylmalate. Reaction R07399. No gene is listed for this step.
Step 2: (R)-2-Methylmalate => 2-Methylmaleate. (R)-2-Methylmalate <=> 2-Methylmaleate + H2O (R03896, EC 4.2.1.35). Catalysed by 3-isopropylmalate/(R)-2-methylmalate dehydratase large subunit: leuC; 3-isopropylmalate/(R)-2-methylmalate dehydratase small subunit: leuD.
Step 3: 2-Methylmaleate => D-erythro-3-Methylmalate. 2-Methylmaleate + H2O <=> D-erythro-3-Methylmalate (R03898, EC 4.2.1.35). Catalysed by 3-isopropylmalate/(R)-2-methylmalate dehydratase large subunit: leuC; 3-isopropylmalate/(R)-2-methylmalate dehydratase small subunit: leuD.
Step 4: D-erythro-3-Methylmalate => 2-Oxobutanoate. 2-Oxobutanoate + CO2 + NADH + H+ <=> D-erythro-3-Methylmalate + NAD+ (R00994, EC 1.1.1.85). Catalysed by 3-isopropylmalate dehydrogenase: Rta_15910, leuB.

## Further reactions
  L-Aspartate => 4-Phospho-L-aspartate. ATP + L-Aspartate <=> ADP + 4-Phospho-L-aspartate (R00480, EC 2.7.2.4). Catalysed by aspartate kinase: lysC (Rta_15450).
  4-Phospho-L-aspartate => L-Aspartate 4-semialdehyde. L-Aspartate 4-semialdehyde + Orthophosphate + NADP+ <=> 4-Phospho-L-aspartate + NADPH + H+ (R02291, EC 1.2.1.11). Catalysed by aspartate-semialdehyde dehydrogenase: asd (Rta_28180).
  2-Oxoglutarate <=> L-Glutamate. L-Alanine + 2-Oxoglutarate <=> Pyruvate + L-Glutamate (R00258, EC 2.6.1.2). Catalysed by alanine-synthesizing transaminase: Rta_24050.
  Links 2-Oxoglutarate + L-Phenylalanine and L-Glutamate + Phenylpyruvate. L-Phenylalanine + 2-Oxoglutarate <=> Phenylpyruvate + L-Glutamate (R00694, EC 2.6.1.1). Catalysed by aspartate aminotransferase: aatA (Rta_29290).
  Links 2-Oxoglutarate + L-Tyrosine and L-Glutamate + 3-(4-Hydroxyphenyl)pyruvate. L-Tyrosine + 2-Oxoglutarate <=> 3-(4-Hydroxyphenyl)pyruvate + L-Glutamate (R00734, EC 2.6.1.1). Catalysed by aspartate aminotransferase: aatA.
  2-Oxoglutarate => Succinyl-CoA. 2-Oxoglutarate + CoA + NAD+ <=> Succinyl-CoA + CO2 + NADH + H+ (R08549, EC 1.2.1.105). Catalysed by 2-oxoglutarate dehydrogenase E1 component: sucA (Rta_18790); dihydrolipoyl dehydrogenase: lpd (Rta_10510), Rta_18700, Rta_18810; 2-oxoglutarate dehydrogenase E2 component (dihydrolipoamide succinyltransferase): sucB (Rta_18800).
  2-Oxoadipate => Glutaryl-CoA. 2-Oxoadipate + CoA + NAD+ <=> Glutaryl-CoA + CO2 + NADH + H+ (R01933, EC 1.2.1.-). Catalysed by dihydrolipoyl dehydrogenase: lpd, Rta_18700, Rta_18810; 2-oxoglutarate dehydrogenase E2 component (dihydrolipoamide succinyltransferase): sucB.
  2-Oxoadipate <=> L-2-Aminoadipate. L-2-Aminoadipate + 2-Oxoglutarate <=> 2-Oxoadipate + L-Glutamate (R01939, EC 2.6.1.39). Catalysed by 2-aminoadipate transaminase: Rta_05390, Rta_16800.
  Pyruvate => Acetyl-CoA. Pyruvate + CoA + NAD+ <=> Acetyl-CoA + CO2 + NADH + H+ (R00209, EC 1.2.1.104). Catalysed by pyruvate dehydrogenase E1 component: aceE (Rta_05160), aceE (Rta_18670); dihydrolipoyl dehydrogenase: lpd, Rta_18700, Rta_18810; pyruvate dehydrogenase E2 component (dihydrolipoyllysine-residue acetyltransferase): aceF (Rta_18680).
  3-Methyl-2-oxobutanoic acid => 2-Methylpropanoyl-CoA. 3-Methyl-2-oxobutanoic acid + CoA + NAD+ <=> 2-Methylpropanoyl-CoA + CO2 + NADH + H+ (R01210, EC 1.2.1.25). Catalysed by 2-oxoisovalerate dehydrogenase E1 component subunit alpha: bkdA1 (Rta_10480); 2-oxoisovalerate dehydrogenase E1 component subunit beta: bkdA2 (Rta_10490); dihydrolipoyl dehydrogenase: lpd, Rta_18700, Rta_18810; 2-oxoisovalerate dehydrogenase E2 component (dihydrolipoyl transacylase): bkdB (Rta_10500).
  2-Oxobutanoate <=> (S)-2-Aminobutanoate. (S)-2-Aminobutanoate + 2-Oxoglutarate <=> 2-Oxobutanoate + L-Glutamate (R10991, EC 2.6.1.42). Catalysed by branched-chain amino acid aminotransferase: bcat.
  (S)-3-Methyl-2-oxopentanoic acid => (S)-2-Methylbutanoyl-CoA. (S)-3-Methyl-2-oxopentanoic acid + CoA + NAD+ <=> (S)-2-Methylbutanoyl-CoA + CO2 + NADH + H+ (R03171, EC 1.2.1.25). Catalysed by 2-oxoisovalerate dehydrogenase E1 component subunit alpha: bkdA1; 2-oxoisovalerate dehydrogenase E1 component subunit beta: bkdA2; dihydrolipoyl dehydrogenase: lpd, Rta_18700, Rta_18810; 2-oxoisovalerate dehydrogenase E2 component (dihydrolipoyl transacylase): bkdB.
  Oxaloacetate <=> L-Aspartate. L-Aspartate + 2-Oxoglutarate <=> Oxaloacetate + L-Glutamate (R00355, EC 2.6.1.1). Catalysed by aspartate aminotransferase: aatA.
  alpha-Isopropylmalate => (2R,3S)-3-Isopropylmalate. (2R,3S)-3-Isopropylmalate <=> alpha-Isopropylmalate (R10170, EC 4.2.1.33). Catalysed by 3-isopropylmalate/(R)-2-methylmalate dehydratase large subunit: leuC; 3-isopropylmalate/(R)-2-methylmalate dehydratase small subunit: leuD.
  (2R,3S)-3-Isopropylmalate => 4-Methyl-2-oxopentanoate. (2R,3S)-3-Isopropylmalate + NAD+ <=> 4-Methyl-2-oxopentanoate + CO2 + NADH + H+ (R10052, EC 1.1.1.85). Catalysed by 3-isopropylmalate dehydrogenase: Rta_15910, leuB.
  4-Methyl-2-oxopentanoate <=> L-Leucine. L-Leucine + 2-Oxoglutarate <=> 4-Methyl-2-oxopentanoate + L-Glutamate (R01090, EC 2.6.1.42). Catalysed by branched-chain amino acid aminotransferase: bcat.
  4-Methyl-2-oxopentanoate => 3-Methylbutanoyl-CoA. 4-Methyl-2-oxopentanoate + CoA + NAD+ <=> 3-Methylbutanoyl-CoA + CO2 + NADH + H+ (R01651, EC 1.2.1.25). Catalysed by 2-oxoisovalerate dehydrogenase E1 component subunit alpha: bkdA1; 2-oxoisovalerate dehydrogenase E1 component subunit beta: bkdA2; dihydrolipoyl dehydrogenase: lpd, Rta_18700, Rta_18810; 2-oxoisovalerate dehydrogenase E2 component (dihydrolipoyl transacylase): bkdB.
  L-Alanine <=> Pyruvate. L-Alanine + Glyoxylate <=> Pyruvate + Glycine (R00369, EC 2.6.1.44, 2.6.1.-). Catalysed by alanine-glyoxylate transaminase / serine-glyoxylate transaminase / serine-pyruvate transaminase: Rta_16260; 2-aminoadipate transaminase: Rta_05390, Rta_16800.
  2-(2'-Methylthio)ethylmalic acid <=> 3-(2'-Methylthio)ethylmalic acid (R08620, EC 4.2.1.170). Catalysed by 3-isopropylmalate/(R)-2-methylmalate dehydratase large subunit: leuC.
  Links 2-Oxo-5-methylthiopentanoic acid and Homomethionine. 2-Oxo-5-methylthiopentanoic acid + L-Amino acid <=> Homomethionine + 2-Oxo acid (R08622, EC 2.6.1.-). Catalysed by branched-chain amino acid aminotransferase: bcat.
  2-(3'-Methylthio)propylmalic acid <=> 3-(3'-Methylthio)propylmalic acid (R08624, EC 4.2.1.170). Catalysed by 3-isopropylmalate/(R)-2-methylmalate dehydratase large subunit: leuC.
  Links 2-Oxo-6-methylthiohexanoic acid and Dihomomethionine. 2-Oxo-6-methylthiohexanoic acid + L-Amino acid <=> Dihomomethionine + 2-Oxo acid (R08626, EC 2.6.1.-). Catalysed by branched-chain amino acid aminotransferase: bcat.
  2-(4'-Methylthio)butylmalic acid <=> 3-(4'-Methylthio)butylmalic acid (R08628, EC 4.2.1.170). Catalysed by 3-isopropylmalate/(R)-2-methylmalate dehydratase large subunit: leuC.
  2-(5'-Methylthio)pentylmalic acid <=> 3-(5'-Methylthio)pentylmalic acid (R08634, EC 4.2.1.170). Catalysed by 3-isopropylmalate/(R)-2-methylmalate dehydratase large subunit: leuC.
  2-(6'-Methylthio)hexylmalic acid <=> 3-(6'-Methylthio)hexylmalic acid (R08641, EC 4.2.1.170). Catalysed by 3-isopropylmalate/(R)-2-methylmalate dehydratase large subunit: leuC.
  2-(7'-Methylthio)heptylmalic acid <=> 3-(7'-Methylthio)heptylmalic acid (R08645, EC 4.2.1.170). Catalysed by 3-isopropylmalate/(R)-2-methylmalate dehydratase large subunit: leuC.

## Modules complete in this genome
  Valine/isoleucine biosynthesis, pyruvate => valine / 2-oxobutanoate => isoleucine (M00019)
  Ornithine biosynthesis, glutamate => ornithine (M00028)
  Citrate cycle, first carbon oxidation, oxaloacetate => 2-oxoglutarate (M00010)
  Citrate cycle, second carbon oxidation, 2-oxoglutarate => oxaloacetate (M00011)
  Leucine biosynthesis, 2-oxoisovalerate => 2-oxoisocaproate (M00432)
  Pyruvate oxidation, pyruvate => acetyl-CoA (M00307)
